VITAMIN A METABOLISM in Xenopus tropicalis
Subsystem of No description (dengxiao01/model_contorl), a genome-scale metabolic model of Xenopus tropicalis. It holds 4 reactions and 2 genes.
The model file names no subsystems; reactions are grouped by the subsystem or pathway that their identifiers have in BiGG, VMH, KEGG or MetaCyc, so a group may be only a fragment of its pathway.

- all-trans-retinol <-> 11-cis-retinol in the generic compartment 1. mnxr104002 (EC 5.2.1.7), encoded by degs1;des1;TGas057c03.1.
- all-trans-retinol <-> 9-cis-retinol in the generic compartment 1. mnxr104003, encoded by degs1;des1;TGas057c03.1.
- all-trans-retinol <-> 13-cis-retinol in the generic compartment 1. mnxr104004, encoded by degs1;des1;TGas057c03.1.
- all-trans-retinol + NADP(+) <-> all-trans-retinal + H(+) + NADPH in the generic compartment 1. mnxr189844 (EC 1.1.1.-, 1.1.1.300), encoded by rdh10.

Genes: degs1;des1;TGas057c03.1, rdh10